Cardiolipin Biosynthesis CL(14:0/16:1(11Z)/18:1(11Z)/22:1(9Z)) (PW009113)

Organism: Saccharomyces cerevisiae S288C
Source: YMDB

Reactions of these enzymes among the pathway's metabolites:
1. PA(14:0/16:1(11Z)) + Hydrogen Ion + Cytidine triphosphate => Pyrophosphate + CDP-DG(14:0/16:1(11Z)); enzyme: Phosphatidate cytidylyltransferase (CDS1), Phosphatidate cytidylyltransferase, mitochondrial (TAM41)
2. CDP-DG(14:0/16:1(11Z)) + Glycerol 3-phosphate => PGP(14:0/16:1(11Z)) + Hydrogen Ion + Cytidine monophosphate; enzyme: CDP-diacylglycerol--glycerol-3-phosphate 3-phosphatidyltransferase (PGS1)
3. PGP(14:0/16:1(11Z)) + Water => Phosphate + PG(14:0/16:1(11Z)); enzyme: Phosphatidylglycerophosphatase GEP4, mitochondrial (GEP4)
4. PG(14:0/16:1(11Z)) + CDP-DG(18:1(11Z)/22:1(9Z)) => Cytidine monophosphate + Hydrogen Ion + CL(14:0/16:1(11Z)/18:1(11Z)/22:1(9Z)); enzyme: Cardiolipin synthase (CRD1)
5. CL(14:0/16:1(11Z)/18:1(11Z)/22:1(9Z)) => 1-MLCL(0:0/16:0/16:0/16:0); enzyme: Cld1p (N1P9W4)
6. 2-MLCL(16:0/16:0/16:0/0:0) => CL(14:0/16:1(11Z)/18:1(11Z)/22:1(9Z)); enzyme: Taz1p (N1NWI7)

Proteins:
Probable 1-acyl-sn-glycerol-3-phosphate acyltransferase (SLC1, YDL052C, P33333); Glycerol-3-phosphate O-acyltransferase 1 (GPT1, YBL011W, P32784); Glycerol-3-phosphate O-acyltransferase 2 (GPT2, YKR067W, P36148); Lysophospholipid acyltransferase (ALE1, YOR175C, Q08548); CDP-diacylglycerol--glycerol-3-phosphate 3-phosphatidyltransferase (PGS1, YCL004W, P25578); Phosphatidate cytidylyltransferase (CDS1, YBR029C, P38221); Cardiolipin synthase (CRD1, YDL142C, Q07560); Lipase 5 (TGL5, YOR081C, Q12043); Lipase 4 (TGL4, YKR089C, P36165); Phosphatidylglycerophosphatase GEP4, mitochondrial (GEP4, YHR100C, P38812); Taz1p (N1NWI7); Cld1p (N1P9W4); Mitochondrial distribution and morphology protein 35 (MDM35, YKL053C-A, O60200); Mitochondrial distribution and morphology protein 10 (MDM10, YAL010C, P18409); Maintenance of mitochondrial morphology protein 1 (MMM1, YLL006W, P41800); Mitochondrial distribution and morphology protein 34 (MDM34, YGL219C, P53083); Phosphatidate cytidylyltransferase, mitochondrial (TAM41, YGR046W, P53230); Protein UPS1, mitochondrial (UPS1, YLR193C, Q05776); Lysophosphatidic acid:oleoyl-CoA acyltransferase 1 (LOA1, YPR139C, Q06508); Mitochondrial distribution and morphology protein 12 (MDM12, YOL009C, Q92328)

Metabolites:
Coenzyme A; Glycerol 3-phosphate; Pyrophosphate; LPA(16:0/0:0); Cytidine triphosphate; Palmityl-CoA; Dihydroxyacetone phosphate; Cytidine monophosphate; NADPH; NADP; hexadec-2-enoyl-CoA; palmitoyl-CoA; hydron; water; phosphate; PA(16:0/16:1(9Z)); CL(14:0/16:1(11Z)/18:1(11Z)/22:1(9Z)); 1-MLCL(0:0/16:0/16:0/16:0); 2-MLCL(16:0/16:0/16:0/0:0); CDP-DG(14:0/16:1(11Z)); CDP-DG(18:1(11Z)/22:1(9Z)); PA(14:0/16:1(11Z)); PGP(14:0/16:1(11Z)); PG(14:0/16:1(11Z)); Glycerone phosphate